One subsystem of AGORA2 Salmonella enterica subsp enterica serovar Agona str SH08SF124, a genome-scale metabolic model of Salmonella enterica subsp enterica serovar Agona str SH08SF124, version 2.01: 7 reactions and 10 genes.

reaction | equation | compartment | EC | gene rule | PMID
Carnityl-CoA dehydratse | L-Carnitinyl-CoA ⇌ crotonobetainyl-CoA + Water | cytosol | 4.2.1.149 | WP_000004376.1 or F514_RS26045 | -
2,3-dihydroxybenzoate adenylate synthase | 2,3-Dihydroxybenzoate + ATP + proton → (2,3-Dihydroxybenzoyl)adenylate + Diphosphate | cytosol | 2.7.7.58 | F514_RS39060 | -
Protein arginine iminohydrolase | L-Arginyl-Protein + Water + proton ⇌ Ammonium + Protein L-citrulline | cytosol | - | F514_RS38715 | -
NADPH protein-disulfide oxidoreductase | Nicotinamide adenine dinucleotide phosphate + Protein dithiol ⇌ proton + Nicotinamide adenine dinucleotide phosphate - reduced + Protein disulfide | cytosol | - | F514_RS28425 | -
Tricarballylate oxidase | Ubiquinone-8 + Tricarballylate → cis-Aconitate + Ubiquinol-8 | cytosol | - | F514_RS31355 and F514_RS31360 | -
triphosphoribosyl-dephospho-CoA synthase | ATP + Dephospho-CoA + proton ⇌ Adenine + 2-(5-triphosphoribosyl)-3-dephospho-CoA | cytosol | - | WP_000706208.1 or F514_RS29840 | -
Peptide-methionine thioredoxin-disulfide S-oxidoreductase | Water + Peptide-L-methionine + Oxidized thioredoxin ⇌ Peptide-L-methionine (R)-S-oxide + Reduced thioredoxin | cytosol | - | F514_RS33105 | -

Genes: WP_000004376.1, F514_RS26045, F514_RS39060, F514_RS38715, F514_RS28425, F514_RS31355, F514_RS31360, WP_000706208.1, F514_RS29840, F514_RS33105

Subsystem: Others